Propanoate metabolism in Klebsiella pneumoniae subsp. pneumoniae HS11286
Subsystem of KBase model GCF_000240185.1, a genome-scale metabolic model of Klebsiella pneumoniae subsp. pneumoniae HS11286. It holds 11 reactions and 20 genes.
The model file names no subsystems; reactions are grouped by the subsystem or pathway that their identifiers have in BiGG, VMH, KEGG or MetaCyc, so a group may be only a fragment of its pathway.

1. 2-Methyl-3-oxopropanoate:NAD+ oxidoreductase (CoA-propanoylating) (rxn00671_c0), EC 1.2.1.27
   NAD + CoA + 3-Oxo-2-methylpropanoate <-> NADH + CO2 + Propionyl-CoA  (cytosol)
   Genes: KPHS_05230

2. propanoyl-CoA:formate C-propanoyltransferase (rxn04794_c0), EC 2.3.1.-, 2.3.1.54
   CoA + 2-Oxobutyrate <-> Formate + Propionyl-CoA  (cytosol)
   Genes: KPHS_32990 and KPHS_18110 and KPHS_16910 and KPHS_32980 and KPHS_39740

3. propanoyl-CoA:phosphate propanoyltransferase (rxn00670_c0), EC 2.3.1.-, 2.3.1.222, 2.3.1.8
   Phosphate + Propionyl-CoA <-> CoA + Propionyl phosphate  (cytosol)
   Genes: KPHS_37550

4. ATP:propanoate phosphotransferase (rxn00985_c0), EC 2.7.2.1, 2.7.2.15
   ATP + Propionate <-> ADP + Propionyl phosphate  (cytosol)
   Genes: (KPHS_37540 and KPHS_33000) or KPHS_33000 or KPHS_42850

5. Propanoate:CoA ligase (ADP-forming) (rxn00669_c0), EC 6.2.1.13
   ATP + CoA + Propionate <-> ADP + Phosphate + Propionyl-CoA  (cytosol)
   Genes: KPHS_03180

6. Propane-1,2-diol hydro-lyase (rxn01709_c0), EC 4.2.1.28
   1,2-Propanediol -> H2O + Propanal  (cytosol)
   Genes: (KPHS_46190 and KPHS_42680) or (KPHS_42700 and KPHS_46170) or (KPHS_46180 and KPHS_42690)

7. glycerone-phosphate phosphate-lyase (methylglyoxal-forming) (rxn00748_c0), EC 4.2.3.3
   Glycerone-phosphate -> Phosphate + 2-Oxopropanal  (cytosol)
   Genes: KPHS_18710

8. ATP:propanoate adenylyltransferase (rxn00986_c0), EC 6.2.1.1, 6.2.1.17
   PPi + Propionyladenylate -> ATP + Propionate  (cytosol)
   Genes: KPHS_03180

9. Propionyladenylate:CoA propionyltransferase (rxn00675_c0), EC 6.2.1.1, 6.2.1.17
   CoA + Propionyladenylate -> AMP + H+ + Propionyl-CoA  (cytosol)
   Genes: KPHS_03180

10. Propane-1,2-diol:NAD+ oxidoreductase (rxn01615_c0), EC 1.1.1.77
   NAD + 1,2-Propanediol <-> NADH + H+ + L-Lactaldehyde  (cytosol)
   Genes: KPHS_42300

11. Acetoacetyl-CoA:acetate CoA-transferase (rxn00990_c0), EC 2.8.3.-, 2.8.3.8
   Acetate + Acetoacetyl-CoA <-> Acetyl-CoA + Acetoacetate  (cytosol)
   Genes: KPHS_26360

Genes: KPHS_05230, KPHS_46190, KPHS_42680, KPHS_42700, KPHS_46170, KPHS_46180, KPHS_42690, KPHS_32990, KPHS_18110, KPHS_16910, KPHS_32980, KPHS_39740, KPHS_18710, KPHS_37550, KPHS_03180, KPHS_42300, KPHS_37540, KPHS_33000, KPHS_42850, KPHS_26360